One subsystem of blankName (saracardoso/Metabolic_Models), a genome-scale metabolic model of Homo sapiens: 4034 reactions and 586 genes (part 2 of 21).

- HCO3- [extracellular] + 5beta-cholestane-3alpha,7alpha,12alpha,24s,25-pentol [cytosol] -> HCO3- [cytosol] + 5beta-cholestane-3alpha,7alpha,12alpha,24s,25-pentol [extracellular]. Transport of 5Beta-Cholestane-3Alpha, 7Alpha, 12Alpha, 24S, 25-Pentol, Atiport with Bicarbonate, no gene assigned. PMID 9334206. Closed in the default model.
- HCO3- [cytosol] + serotonin [extracellular] + S-glutathionyl-ethacrynic acid [cytosol] -> HCO3- [extracellular] + serotonin [cytosol] + S-glutathionyl-ethacrynic acid [extracellular]. MAR01903, encoded by SLC7A9 or SLCO1A2 or SLCO1B3. PMID 14579113. Closed in the default model.
- HCO3- [extracellular] + malonate [cytosol] -> HCO3- [cytosol] + malonate [extracellular]. Malonate Transport, Antiport with Bicarbonate, no gene assigned. PMID 3627105. Closed in the default model.
- acetylcholine [extracellular] + glutathionyl-leukotriene C4 [cytosol] + HCO3- [cytosol] -> acetylcholine [cytosol] + glutathionyl-leukotriene C4 [extracellular] + HCO3- [extracellular]. MAR01904, encoded by SLC7A9 or SLCO1A2 or SLCO1B3. PMID 14579113. Closed in the default model.
- acetylcholine [cytosol] -> acetylcholine [extracellular]. MAR06245, encoded by SLC22A2 or SLC22A3 or SLC22A1. PMID 12883891. Closed in the default model.
- acetylcholine [extracellular] + HCO3- [cytosol] + S-glutathionyl-2-4-dinitrobenzene [cytosol] -> acetylcholine [cytosol] + HCO3- [extracellular] + S-glutathionyl-2-4-dinitrobenzene [extracellular]. MAR01905, encoded by SLC7A9 or SLCO1A2 or SLCO1B3. PMID 14579113. Closed in the default model.
- 3 acetylcholine [cytosol] + 2 ATP [cytosol] + 2 H2O [cytosol] -> 3 acetylcholine [extracellular] + 2 ADP [cytosol] + 2 H+ [cytosol] + 2 Pi [cytosol]. MAR07681, encoded by SLC18A3. Closed in the default model.
- acetylcholine [extracellular] + HCO3- [cytosol] + S-glutathionyl-ethacrynic acid [cytosol] -> acetylcholine [cytosol] + HCO3- [extracellular] + S-glutathionyl-ethacrynic acid [extracellular]. MAR01906, encoded by SLC7A9 or SLCO1A2 or SLCO1B3. PMID 14579113. Closed in the default model.
- acetylcholine [cytosol] -> acetylcholine [nucleus]. MAR08363, no gene assigned. Closed in the default model.
- acetylcholine [cytosol] + ATP [cytosol] + H2O [cytosol] -> acetylcholine [extracellular] + ADP [cytosol] + H+ [cytosol] + Pi [cytosol]. Acetylcholine Secretion via Secretory Vesicle (ATP Driven), encoded by SLC18A3. PMID 12827358, 15383652. Closed in the default model.
- acetylcholine [extracellular] + GSH [cytosol] + HCO3- [cytosol] -> acetylcholine [cytosol] + GSH [extracellular] + HCO3- [extracellular]. MAR06216, encoded by SLCO1A2 and SLCO1B3. PMID 14579113. Closed in the default model.
- HCO3- [cytosol] + sulfochenodeoxycholate [extracellular] <-> HCO3- [extracellular] + sulfochenodeoxycholate [cytosol]. Chenodeoxycholic acid 3-sulfate transport via bicarbonate countertransport, encoded by SLCO1B3 or SLCO1B1. PMID 19131563.
- HCO3- [cytosol] + Ursodeoxycholic acid 3-sulfate [extracellular] <-> HCO3- [extracellular] + Ursodeoxycholic acid 3-sulfate [cytosol]. Ursodeoxycholic acid 3-sulfate transport via bicarbonate countertransport, encoded by SLCO1B3 or SLCO1B1. PMID 19131563.
- HCO3- [cytosol] + ursodeoxycholate [extracellular] <-> HCO3- [extracellular] + ursodeoxycholate [cytosol]. Ursodeoxycholic acid transport via bicarbonate countertransport, encoded by SLCO1B3 or SLCO1B1 or SLC51A or SLC51B. PMID 25210150, 26579438.
- ATP [cytosol] + H2O [cytosol] + ursodeoxycholate [cytosol] -> ADP [cytosol] + H+ [cytosol] + Pi [cytosol] + ursodeoxycholate [extracellular]. Transport of Bile Acid, Ursodeoxycholate, Active Transport, encoded by ABCC2 or ABCB11 or ABCC3 or ABCC4. PMID 19498215. Closed in the default model.
- GSH [cytosol] + HCO3- [cytosol] + ursodeoxycholate [extracellular] -> GSH [extracellular] + HCO3- [extracellular] + ursodeoxycholate [cytosol]. MAR06063, encoded by SLCO1A2 and SLCO1B3. PMID 11076394, 11076396, 14579113. Closed in the default model.
- glutathionyl-leukotriene C4 [cytosol] + HCO3- [cytosol] + ursodeoxycholate [extracellular] -> glutathionyl-leukotriene C4 [extracellular] + HCO3- [extracellular] + ursodeoxycholate [cytosol]. MAR06077, encoded by SLCO1A2 and SLCO1B3. PMID 11076394, 11076396, 14579113. Closed in the default model.
- HCO3- [cytosol] + S-glutathionyl-2-4-dinitrobenzene [cytosol] + ursodeoxycholate [extracellular] -> HCO3- [extracellular] + S-glutathionyl-2-4-dinitrobenzene [extracellular] + ursodeoxycholate [cytosol]. MAR06078, encoded by SLCO1A2 and SLCO1B3. PMID 11076394, 11076396, 14579113. Closed in the default model.
- HCO3- [cytosol] + S-glutathionyl-ethacrynic acid [cytosol] + ursodeoxycholate [extracellular] -> HCO3- [extracellular] + S-glutathionyl-ethacrynic acid [extracellular] + ursodeoxycholate [cytosol]. MAR06079, encoded by SLCO1A2 and SLCO1B3. PMID 11076394, 11076396, 14579113. Closed in the default model.
- 2 Na+ [extracellular] + ursodeoxycholate [extracellular] -> 2 Na+ [cytosol] + ursodeoxycholate [cytosol]. Ursodeoxycholic acid transport via sodium cotransport, encoded by SLC10A1 or SLC10A2. PMID 25210150, 26579438. Closed in the default model.
- ATP [cytosol] + H2O [cytosol] + Ursodeoxycholic acid 3-sulfate [cytosol] -> ADP [cytosol] + H+ [cytosol] + Pi [cytosol] + Ursodeoxycholic acid 3-sulfate [extracellular]. Ursodeoxycholic acid 3-sulfate ABC bile acid transporter, encoded by ABCC2 or ABCC3 or ABCG2 or ABCC4. PMID 19131563, 25210150. Closed in the default model.
- ATP [cytosol] + H2O [cytosol] + sulfochenodeoxycholate [cytosol] -> ADP [cytosol] + H+ [cytosol] + Pi [cytosol] + sulfochenodeoxycholate [extracellular]. Transport of Bile Acid, Sulfochenodeoxycholate, Active Transport, encoded by ABCC2 or ABCC3 or ABCG2 or ABCC4. PMID 19498215. Closed in the default model.
- 2 Na+ [extracellular] + sulfochenodeoxycholate [extracellular] -> 2 Na+ [cytosol] + sulfochenodeoxycholate [cytosol]. MAR05439, encoded by SLC10A1 or SLC10A2. PMID 11076396, 11819755, 17404808, 6384004. Closed in the default model.
- glutathionyl-leukotriene C4 [cytosol] + HCO3- [cytosol] + sulfochenodeoxycholate [extracellular] -> glutathionyl-leukotriene C4 [extracellular] + HCO3- [extracellular] + sulfochenodeoxycholate [cytosol]. MAR06092, encoded by SLCO1A2 and SLCO1B3. PMID 11076394, 11076396, 14579113. Closed in the default model.
- HCO3- [cytosol] + S-glutathionyl-2-4-dinitrobenzene [cytosol] + sulfochenodeoxycholate [extracellular] -> HCO3- [extracellular] + S-glutathionyl-2-4-dinitrobenzene [extracellular] + sulfochenodeoxycholate [cytosol]. MAR06093, encoded by SLCO1A2 and SLCO1B3. PMID 11076394, 11076396, 14579113. Closed in the default model.
- HCO3- [cytosol] + S-glutathionyl-ethacrynic acid [cytosol] + sulfochenodeoxycholate [extracellular] -> HCO3- [extracellular] + S-glutathionyl-ethacrynic acid [extracellular] + sulfochenodeoxycholate [cytosol]. MAR06094, encoded by SLCO1A2 and SLCO1B3. PMID 11076394, 11076396, 14579113. Closed in the default model.
- dopamine [extracellular] + glutathionyl-leukotriene C4 [cytosol] + HCO3- [cytosol] -> dopamine [cytosol] + glutathionyl-leukotriene C4 [extracellular] + HCO3- [extracellular]. MAR01907, encoded by SLC7A9 or SLCO1A2 or SLCO1B3. PMID 14579113. Closed in the default model.
- dopamine [cytosol] -> dopamine [extracellular]. MAR06732, encoded by SLC22A2 or SLC22A3 or SLC29A4 or SLC22A1. PMID 12883891. Closed in the default model.
- dopamine [extracellular] + HCO3- [cytosol] + S-glutathionyl-2-4-dinitrobenzene [cytosol] -> dopamine [cytosol] + HCO3- [extracellular] + S-glutathionyl-2-4-dinitrobenzene [extracellular]. MAR01908, encoded by SLC7A9 or SLCO1A2 or SLCO1B3. PMID 14579113. Closed in the default model.
- 2 ATP [cytosol] + 3 dopamine [cytosol] + 2 H2O [cytosol] -> 2 ADP [cytosol] + 3 dopamine [extracellular] + 2 H+ [cytosol] + 2 Pi [cytosol]. MAR07636, encoded by SLC18A1 or SLC18A2.
- dopamine [extracellular] + HCO3- [cytosol] + S-glutathionyl-ethacrynic acid [cytosol] -> dopamine [cytosol] + HCO3- [extracellular] + S-glutathionyl-ethacrynic acid [extracellular]. MAR01909, encoded by SLC7A9 or SLCO1A2 or SLCO1B3. PMID 14579113. Closed in the default model.
- ATP [cytosol] + dopamine [cytosol] + H2O [cytosol] -> ADP [cytosol] + dopamine [extracellular] + H+ [cytosol] + Pi [cytosol]. Secretion of Dopamine via Secretory Vesicle (ATP Driven) (EC 2.1.1.6), encoded by SLC18A1 or SLC18A2. PMID 12827358, 15383652. Closed in the default model.
- dopamine [extracellular] + GSH [cytosol] + HCO3- [cytosol] -> dopamine [cytosol] + GSH [extracellular] + HCO3- [extracellular]. MAR06217, encoded by SLCO1A2 and SLCO1B3. PMID 14579113. Closed in the default model.
- dopamine [extracellular] + 2 Na+ [extracellular] -> dopamine [cytosol] + 2 Na+ [cytosol]. MAR06733, encoded by SLC6A2 or SLC6A3. Closed in the default model.
- dopamine [extracellular] + Na+ [extracellular] -> dopamine [cytosol] + Na+ [cytosol]. MAR09614, encoded by SLC6A3. Closed in the default model.
- dopamine [extracellular] + H+ [extracellular] -> dopamine [cytosol] + H+ [cytosol]. Dopa Transport by Ent4, encoded by SLC29A4. Closed in the default model.
- glutathionyl-leukotriene C4 [cytosol] + HCO3- [cytosol] + histamine [extracellular] -> glutathionyl-leukotriene C4 [extracellular] + HCO3- [extracellular] + histamine [cytosol]. MAR04433, encoded by SLCO1A2 and SLCO1B3. PMID 14579113. Closed in the default model.
- histamine [cytosol] -> histamine [extracellular]. MAR04999, encoded by SLC22A2 or SLC22A3 or SLC22A1. PMID 12883891. Closed in the default model.
- HCO3- [cytosol] + histamine [extracellular] + S-glutathionyl-2-4-dinitrobenzene [cytosol] -> HCO3- [extracellular] + histamine [cytosol] + S-glutathionyl-2-4-dinitrobenzene [extracellular]. MAR04434, encoded by SLCO1A2 and SLCO1B3. PMID 14579113. Closed in the default model.
- 2 ATP [cytosol] + 2 H2O [cytosol] + 3 histamine [cytosol] -> 2 ADP [cytosol] + 2 H+ [cytosol] + 3 histamine [extracellular] + 2 Pi [cytosol]. MAR07633, encoded by SLC18A1 or SLC18A2.
- HCO3- [cytosol] + histamine [extracellular] + S-glutathionyl-ethacrynic acid [cytosol] -> HCO3- [extracellular] + histamine [cytosol] + S-glutathionyl-ethacrynic acid [extracellular]. MAR04435, encoded by SLCO1A2 and SLCO1B3. PMID 14579113. Closed in the default model.
- ATP [cytosol] + H2O [cytosol] + histamine [cytosol] -> ADP [cytosol] + H+ [cytosol] + histamine [extracellular] + Pi [cytosol]. Histamine Secretion via Secretory Vesicle (ATP Driven) (EC 2.7.1.1), encoded by SLC18A1 or SLC18A2. PMID 12827358, 15383652. Closed in the default model.
- GSH [cytosol] + HCO3- [cytosol] + histamine [extracellular] -> GSH [extracellular] + HCO3- [extracellular] + histamine [cytosol]. MAR04436, encoded by SLCO1A2 and SLCO1B3. PMID 14579113. Closed in the default model.
- histamine + SAM -> H+ + SAH + N-methylhistamine in the extracellular. S-Adenosyl-L-Methionine:Histamine N-Tele-Methyltransferase, Extracellular, encoded by HNMT. PMID 12358773.
- 2 HCO3- [cytosol] + sulfate [extracellular] -> 2 HCO3- [extracellular] + sulfate [cytosol]. MAR04946, encoded by SLC26A3 or SLC26A8 or SLC26A1 or SLC26A7 or SLC26A2 or SLC26A9 or SLC26A11. PMID 12759755. Closed in the default model.
- chloride [extracellular] + 2 sulfate [cytosol] -> chloride [cytosol] + 2 sulfate [extracellular]. MAR06530, encoded by SLC26A6.
- 2 Na+ [extracellular] + sulfate [extracellular] -> 2 Na+ [cytosol] + sulfate [cytosol]. MAR07699, encoded by SLC13A1 or SLC13A4. Closed in the default model.
- sulfate [cytosol] <-> sulfate [lysosome]. MAR07770, no gene assigned.
- ATP [cytosol] + H2O [cytosol] + sulfate [cytosol] -> ADP [cytosol] + H+ [cytosol] + Pi [cytosol] + sulfate [extracellular]. Active Transport (EC 4.1.3.6), no gene assigned. PMID 15297262. Closed in the default model.
- 3 Na+ [extracellular] + sulfate [extracellular] -> 3 Na+ [cytosol] + sulfate [cytosol]. MAR07700, encoded by SLC13A1. Closed in the default model.
- sulfate [cytosol] + 5-hydroxyindoleacetate [extracellular] <-> 5-hydroxyindoleacetate [cytosol] + sulfate [extracellular]. Transport of 5-Hydroxyindoleacetate, encoded by SLC4A1.
- oxalate [cytosol] + 2 sulfate [extracellular] -> oxalate [extracellular] + 2 sulfate [cytosol]. MAR08736, encoded by SLC26A6.
- 2 HCO3- [cytosol] + oxalate [extracellular] -> 2 HCO3- [extracellular] + oxalate [cytosol]. MAR07902, encoded by SLC26A3 or SLC26A1 or SLC26A2.
- 2 chloride [extracellular] + oxalate [cytosol] -> 2 chloride [cytosol] + oxalate [extracellular]. MAR06531, encoded by SLC26A6.
- oxalate [cytosol] + Pi [mitochondria] -> oxalate [mitochondria] + Pi [cytosol]. MAR06331, encoded by SLC25A10. PMID 14598172, 10585886, 4424886, 4441366, 5099217, 8329439. Closed in the default model.
- cis-aconitate [cytosol] + H+ [cytosol] + oxalate [mitochondria] -> cis-aconitate [mitochondria] + H+ [mitochondria] + oxalate [cytosol]. MAR06296, encoded by SLC25A1. PMID 14598172. Closed in the default model.
- cis-aconitate [mitochondria] + succinate [cytosol] -> cis-aconitate [cytosol] + succinate [mitochondria]. Mitochondrial Carrier (Mc) Tcdb:2.A.29.7.2, encoded by SLC25A1. PMID 14598172, 16919238, 17173541, 18406340, 8132483. Closed in the default model.
- cis-aconitate [cytosol] + H+ [cytosol] + succinate [mitochondria] -> cis-aconitate [mitochondria] + H+ [mitochondria] + succinate [cytosol]. MAR06294, encoded by SLC25A1. PMID 14598172. Closed in the default model.
- cis-aconitate [mitochondria] + malate [cytosol] -> cis-aconitate [cytosol] + malate [mitochondria]. Mitochondrial Carrier (Mc) Tcdb:2.A.29.7.2, encoded by SLC25A1. PMID 14598172, 16919238, 17173541, 18406340, 8132483. Closed in the default model.
- cis-aconitate [cytosol] + H+ [cytosol] + malate [mitochondria] -> cis-aconitate [mitochondria] + H+ [mitochondria] + malate [cytosol]. MAR06295, encoded by SLC25A1. PMID 14598172. Closed in the default model.
- cis-aconitate [mitochondria] + oxalate [cytosol] -> cis-aconitate [cytosol] + oxalate [mitochondria]. Mitochondrial Carrier (Mc) Tcdb:2.A.29.7.2, encoded by SLC25A1. PMID 14598172, 16919238, 17173541, 18406340, 8132483. Closed in the default model.
- cis-aconitate [cytosol] + 3 Na+ [cytosol] -> 3 Na+ [extracellular] + cis-aconitate [extracellular]. Transport of Cis-Aconitate, Extracellular, no gene assigned. Closed in the default model.
- malate [cytosol] + Pi [mitochondria] -> malate [mitochondria] + Pi [cytosol]. MAR04865, encoded by SLC25A10. PMID 14598172, 10585886, 4424886, 4441366, 5099217, 8329439. Closed in the default model.
- malate [cytosol] + sulfate [mitochondria] -> malate [mitochondria] + sulfate [cytosol]. MAR04867, encoded by SLC25A10. PMID 14598172, 10585886, 4424886, 4441366, 5099217, 8329439. Closed in the default model.
- sulfate [cytosol] + quinolinate [extracellular] <-> quinolinate [cytosol] + sulfate [extracellular]. Transport of Quinolinic Acid, encoded by SLC22A6.
- 2 H+ [extracellular] + sulfate [extracellular] -> 2 H+ [cytosol] + sulfate [cytosol]. MAR09590, encoded by SLC26A1 or SLC26A2. Closed in the default model.
- folate [extracellular] + sulfate [cytosol] -> folate [cytosol] + sulfate [extracellular]. Folate Transport by Oats, encoded by SLC22A7 or SLC22A8 or SLC22A11. Closed in the default model.
- methylmalonate [cytosol] + sulfate [extracellular] -> sulfate [cytosol] + methylmalonate [extracellular]. Transport of Methylmalonate, Antiport with Sulphate, no gene assigned. PMID 18213522. Closed in the default model.
- malate [cytosol] + sulfite [mitochondria] -> malate [mitochondria] + sulfite [cytosol]. MAR04868, encoded by SLC25A10. PMID 14598172, 10585886, 4424886, 4441366, 5099217, 8329439. Closed in the default model.
- succinate [cytosol] + sulfite [mitochondria] <-> succinate [mitochondria] + sulfite [cytosol]. MAR04864, encoded by SLC25A10. PMID 14598172, 10585886, 4424886, 4441366, 5099217, 8329439.
- fumarate [cytosol] + succinate [mitochondria] -> fumarate [mitochondria] + succinate [cytosol]. MAR04854, encoded by SLC25A10. PMID 14598172, 17173541, 18406340, 10585886, 4424886, 4441366, 5099217, 8329439. Closed in the default model.
- Pi [mitochondria] + succinate [cytosol] -> Pi [cytosol] + succinate [mitochondria]. MAR04862, encoded by SLC25A10. PMID 14598172, 10585886, 4424886, 4441366, 5099217, 8329439. Closed in the default model.
- citrate [cytosol] + succinate [mitochondria] -> citrate [mitochondria] + succinate [cytosol]. Mitochondrial Carrier (Mc) Tcdb:2.A.29.7.2, encoded by SLC25A1. PMID 14598172, 16919238, 17173541, 18406340, 8132483. Closed in the default model.
- AKG [cytosol] + citrate [mitochondria] -> AKG [mitochondria] + citrate [cytosol]. Mitochondrial Carrier (Mc) Tcdb:2.A.29.7.2, encoded by SLC25A1. PMID 14598172, 16919238, 17173541, 18406340, 8132483. Closed in the default model.
- citrate [mitochondria] + oxalate [cytosol] -> citrate [cytosol] + oxalate [mitochondria]. Mitochondrial Carrier (Mc) Tcdb:2.A.29.7.2, encoded by SLC25A1. PMID 14598172, 16919238, 17173541, 18406340, 8132483. Closed in the default model.
- succinate [cytosol] + sulfate [mitochondria] -> succinate [mitochondria] + sulfate [cytosol]. MAR04863, encoded by SLC25A10. PMID 14598172, 10585886, 4424886, 4441366, 5099217, 8329439. Closed in the default model.
- succinate [cytosol] <-> succinate [peroxisome]. MAR06987, no gene assigned.
- isocitrate [mitochondria] + succinate [cytosol] -> isocitrate [cytosol] + succinate [mitochondria]. Mitochondrial Carrier (Mc) Tcdb:2.A.29.7.2, encoded by SLC25A1. PMID 14598172, 16919238, 17173541, 18406340, 8132483. Closed in the default model.
- malate [cytosol] + thiosulfate [mitochondria] -> malate [mitochondria] + thiosulfate [cytosol]. MAR06522, encoded by SLC25A10. Closed in the default model.
- malate [extracellular] <-> malate [cytosol]. Transport of L-Malate, no gene assigned.
- isocitrate [mitochondria] + oxalate [cytosol] -> isocitrate [cytosol] + oxalate [mitochondria]. Mitochondrial Carrier (Mc) Tcdb:2.A.29.7.2, encoded by SLC25A1. PMID 14598172, 16919238, 17173541, 18406340, 8132483. Closed in the default model.
- HCO3- [cytosol] + Na+ [cytosol] -> HCO3- [extracellular] + Na+ [extracellular]. MAR05432, encoded by SLC4A7. Closed in the default model.
- HCO3- [cytosol] + 2 Na+ [cytosol] -> HCO3- [extracellular] + 2 Na+ [extracellular]. MAR05448, encoded by SLC4A4 or SLC4A5. PMID 14722772. Closed in the default model.
- GSH [cytosol] + HCO3- [cytosol] + tauroursodeoxycholate [extracellular] -> GSH [extracellular] + HCO3- [extracellular] + tauroursodeoxycholate [cytosol]. MAR06064, encoded by SLCO1A2 and SLCO1B3. PMID 11076394, 11076396, 14579113. Closed in the default model.
- glycoursodeoxycholate [extracellular] + GSH [cytosol] + HCO3- [cytosol] -> glycoursodeoxycholate [cytosol] + GSH [extracellular] + HCO3- [extracellular]. MAR06065, encoded by SLCO1A2 and SLCO1B3. PMID 11076394, 11076396, 14579113. Closed in the default model.
- GSH [cytosol] + HCO3- [cytosol] + sulfoglycolithocholate [extracellular] -> GSH [extracellular] + HCO3- [extracellular] + sulfoglycolithocholate [cytosol]. MAR06066, encoded by SLCO1A2 and SLCO1B3. PMID 11076394, 11076396, 14579113. Closed in the default model.
- GSH [cytosol] + HCO3- [cytosol] + sulfotaurolithocholate [extracellular] -> GSH [extracellular] + HCO3- [extracellular] + sulfotaurolithocholate [cytosol]. MAR06067, encoded by SLCO1A2 and SLCO1B3. PMID 11076394, 11076396, 14579113. Closed in the default model.
- ATP [cytosol] + H2O [cytosol] + sulfotaurolithocholate [cytosol] -> ADP [cytosol] + H+ [cytosol] + Pi [cytosol] + sulfotaurolithocholate [extracellular]. MAR06392, encoded by ABCC1. PMID 17404808. Closed in the default model.
- glutathionyl-leukotriene C4 [cytosol] + HCO3- [cytosol] + sulfotaurolithocholate [extracellular] -> glutathionyl-leukotriene C4 [extracellular] + HCO3- [extracellular] + sulfotaurolithocholate [cytosol]. MAR06089, encoded by SLCO1A2 and SLCO1B3. PMID 11076394, 11076396, 14579113. Closed in the default model.
- HCO3- [cytosol] + S-glutathionyl-2-4-dinitrobenzene [cytosol] + sulfotaurolithocholate [extracellular] -> HCO3- [extracellular] + S-glutathionyl-2-4-dinitrobenzene [extracellular] + sulfotaurolithocholate [cytosol]. MAR06090, encoded by SLCO1A2 and SLCO1B3. PMID 11076394, 11076396, 14579113. Closed in the default model.
- HCO3- [cytosol] + S-glutathionyl-ethacrynic acid [cytosol] + sulfotaurolithocholate [extracellular] -> HCO3- [extracellular] + S-glutathionyl-ethacrynic acid [extracellular] + sulfotaurolithocholate [cytosol]. MAR06091, encoded by SLCO1A2 and SLCO1B3. PMID 11076394, 11076396, 14579113. Closed in the default model.
- Na+ [extracellular] + sulfotaurolithocholate [extracellular] -> Na+ [cytosol] + sulfotaurolithocholate [cytosol]. MAR09621, encoded by SLC10A6.
- glutathionyl-leukotriene C4 [cytosol] + HCO3- [cytosol] + lithocholate [extracellular] -> glutathionyl-leukotriene C4 [extracellular] + HCO3- [extracellular] + lithocholate [cytosol]. MAR06068, encoded by SLCO1A2 and SLCO1B3. PMID 11076394, 11076396, 14579113. Closed in the default model.
- ATP [cytosol] + H2O [cytosol] + lithocholate [cytosol] -> ADP [cytosol] + H+ [cytosol] + lithocholate [extracellular] + Pi [cytosol]. Transport of Lithocholate, Active Transport (EC 6.3.2.11), encoded by ABCB11 or ABCC3 or ABCC11. PMID 19498215. Closed in the default model.
- HCO3- [cytosol] + lithocholate [extracellular] + S-glutathionyl-2-4-dinitrobenzene [cytosol] -> HCO3- [extracellular] + lithocholate [cytosol] + S-glutathionyl-2-4-dinitrobenzene [extracellular]. MAR06069, encoded by SLCO1A2 and SLCO1B3. PMID 11076394, 11076396, 14579113. Closed in the default model.
- lithocholate [cytosol] + Na+ [cytosol] -> lithocholate [extracellular] + Na+ [extracellular]. Transport of Lithocholate, Sodium Symport, encoded by SLC10A1. PMID 19498215. Closed in the default model.
- HCO3- [cytosol] + lithocholate [extracellular] + S-glutathionyl-ethacrynic acid [cytosol] -> HCO3- [extracellular] + lithocholate [cytosol] + S-glutathionyl-ethacrynic acid [extracellular]. MAR06070, encoded by SLCO1A2 and SLCO1B3. PMID 11076394, 11076396, 14579113. Closed in the default model.
- glutathionyl-leukotriene C4 [cytosol] + HCO3- [cytosol] + taurolithocholate [extracellular] -> glutathionyl-leukotriene C4 [extracellular] + HCO3- [extracellular] + taurolithocholate [cytosol]. MAR06071, encoded by SLCO1A2 and SLCO1B3. PMID 11076394, 11076396, 14579113. Closed in the default model.
- taurolithocholate [cytosol] -> taurolithocholate [peroxisome]. Transprot of Taurolithocholate, Peroxisomal, no gene assigned. Closed in the default model.
- HCO3- [cytosol] + S-glutathionyl-2-4-dinitrobenzene [cytosol] + taurolithocholate [extracellular] -> HCO3- [extracellular] + S-glutathionyl-2-4-dinitrobenzene [extracellular] + taurolithocholate [cytosol]. MAR06072, encoded by SLCO1A2 and SLCO1B3. PMID 11076394, 11076396, 14579113. Closed in the default model.
- HCO3- [cytosol] + S-glutathionyl-ethacrynic acid [cytosol] + taurolithocholate [extracellular] -> HCO3- [extracellular] + S-glutathionyl-ethacrynic acid [extracellular] + taurolithocholate [cytosol]. MAR06073, encoded by SLCO1A2 and SLCO1B3. PMID 11076394, 11076396, 14579113. Closed in the default model.
- glutathionyl-leukotriene C4 [cytosol] + glycolithocholate [extracellular] + HCO3- [cytosol] -> glutathionyl-leukotriene C4 [extracellular] + glycolithocholate [cytosol] + HCO3- [extracellular]. MAR06074, encoded by SLCO1A2 and SLCO1B3. PMID 11076394, 11076396, 14579113. Closed in the default model.
- glycolithocholate [extracellular] + HCO3- [cytosol] + S-glutathionyl-ethacrynic acid [cytosol] -> glycolithocholate [cytosol] + HCO3- [extracellular] + S-glutathionyl-ethacrynic acid [extracellular]. MAR06076, encoded by SLCO1A2 and SLCO1B3. PMID 11076394, 11076396, 14579113. Closed in the default model.
- glutathionyl-leukotriene C4 [cytosol] + HCO3- [cytosol] + tauroursodeoxycholate [extracellular] -> glutathionyl-leukotriene C4 [extracellular] + HCO3- [extracellular] + tauroursodeoxycholate [cytosol]. MAR06080, encoded by SLCO1A2 and SLCO1B3. PMID 11076394, 11076396, 14579113. Closed in the default model.
- HCO3- [cytosol] + S-glutathionyl-2-4-dinitrobenzene [cytosol] + tauroursodeoxycholate [extracellular] -> HCO3- [extracellular] + S-glutathionyl-2-4-dinitrobenzene [extracellular] + tauroursodeoxycholate [cytosol]. MAR06081, encoded by SLCO1A2 and SLCO1B3. PMID 11076394, 11076396, 14579113. Closed in the default model.
- HCO3- [cytosol] + S-glutathionyl-ethacrynic acid [cytosol] + tauroursodeoxycholate [extracellular] -> HCO3- [extracellular] + S-glutathionyl-ethacrynic acid [extracellular] + tauroursodeoxycholate [cytosol]. MAR06082, encoded by SLCO1A2 and SLCO1B3. PMID 11076394, 11076396, 14579113. Closed in the default model.
- glutathionyl-leukotriene C4 [cytosol] + glycoursodeoxycholate [extracellular] + HCO3- [cytosol] -> glutathionyl-leukotriene C4 [extracellular] + glycoursodeoxycholate [cytosol] + HCO3- [extracellular]. MAR06083, encoded by SLCO1A2 and SLCO1B3. PMID 11076394, 11076396, 14579113. Closed in the default model.
- glycoursodeoxycholate [extracellular] + HCO3- [cytosol] + S-glutathionyl-2-4-dinitrobenzene [cytosol] -> glycoursodeoxycholate [cytosol] + HCO3- [extracellular] + S-glutathionyl-2-4-dinitrobenzene [extracellular]. MAR06084, encoded by SLCO1A2 and SLCO1B3. PMID 11076394, 11076396, 14579113. Closed in the default model.
- glycoursodeoxycholate [extracellular] + HCO3- [cytosol] + S-glutathionyl-ethacrynic acid [cytosol] -> glycoursodeoxycholate [cytosol] + HCO3- [extracellular] + S-glutathionyl-ethacrynic acid [extracellular]. MAR06085, encoded by SLCO1A2 and SLCO1B3. PMID 11076394, 11076396, 14579113. Closed in the default model.
- glutathionyl-leukotriene C4 [cytosol] + HCO3- [cytosol] + sulfoglycolithocholate [extracellular] -> glutathionyl-leukotriene C4 [extracellular] + HCO3- [extracellular] + sulfoglycolithocholate [cytosol]. MAR06086, encoded by SLCO1A2 and SLCO1B3. PMID 11076394, 11076396, 14579113. Closed in the default model.
- HCO3- [cytosol] + S-glutathionyl-ethacrynic acid [cytosol] + sulfoglycolithocholate [extracellular] -> HCO3- [extracellular] + S-glutathionyl-ethacrynic acid [extracellular] + sulfoglycolithocholate [cytosol]. MAR06088, encoded by SLCO1A2 and SLCO1B3. PMID 11076394, 11076396, 14579113. Closed in the default model.
- HCO3- [cytosol] + thyroxine [extracellular] -> HCO3- [extracellular] + thyroxine [cytosol]. MAR06096, encoded by SLCO1A2 or SLCO4A1 or SLCO1B1 or SLCO1C1. Closed in the default model.
- thyroxine [cytosol] <-> thyroxine [extracellular]. MAR06055, encoded by SLCO4A1 or SLCO1B1 or SLCO1C1 or SLC16A2 or SLCO3A1. PMID 12883891, 12856180, 11023036, 1554704, 18021224, 4553030, 793184, 8725559, 8781017, 12739169.
- GSH [cytosol] + HCO3- [cytosol] + thyroxine [extracellular] -> GSH [extracellular] + HCO3- [extracellular] + thyroxine [cytosol]. MAR06097, encoded by SLCO1A2 and SLCO1B3. PMID 11076394, 11076396, 14579113. Closed in the default model.
- glutathionyl-leukotriene C4 [cytosol] + HCO3- [cytosol] + thyroxine [extracellular] -> glutathionyl-leukotriene C4 [extracellular] + HCO3- [extracellular] + thyroxine [cytosol]. MAR06111, encoded by SLCO1A2 and SLCO1B3. PMID 14579113, 11076396. Closed in the default model.
- HCO3- [cytosol] + S-glutathionyl-2-4-dinitrobenzene [cytosol] + thyroxine [extracellular] -> HCO3- [extracellular] + S-glutathionyl-2-4-dinitrobenzene [extracellular] + thyroxine [cytosol]. MAR06112, encoded by SLCO1A2 and SLCO1B3. PMID 14579113, 11076396. Closed in the default model.
- HCO3- [cytosol] + S-glutathionyl-ethacrynic acid [cytosol] + thyroxine [extracellular] -> HCO3- [extracellular] + S-glutathionyl-ethacrynic acid [extracellular] + thyroxine [cytosol]. MAR06113, encoded by SLCO1A2 and SLCO1B3. PMID 14579113, 11076396. Closed in the default model.
- HCO3- [cytosol] + triiodothyronine [extracellular] -> HCO3- [extracellular] + triiodothyronine [cytosol]. MAR06098, encoded by SLCO1A2 or SLCO4A1 or SLCO1B3 or SLCO1B1 or SLCO1C1. Closed in the default model.
- triiodothyronine [cytosol] <-> triiodothyronine [extracellular]. MAR06056, encoded by SLC16A2. PMID 12883891, 12856180, 11023036, 1554704, 18021224, 4553030, 793184, 8725559, 8781017, 12739169.
- GSH [cytosol] + HCO3- [cytosol] + triiodothyronine [extracellular] -> GSH [extracellular] + HCO3- [extracellular] + triiodothyronine [cytosol]. MAR06099, encoded by SLCO1A2 and SLCO1B3. PMID 11076394, 11076396, 14579113. Closed in the default model.
- triiodothyronine [cytosol] -> triiodothyronine [endoplasmic reticulum]. MAR06797, no gene assigned. Closed in the default model.
- glutathionyl-leukotriene C4 [cytosol] + HCO3- [cytosol] + triiodothyronine [extracellular] -> glutathionyl-leukotriene C4 [extracellular] + HCO3- [extracellular] + triiodothyronine [cytosol]. MAR06114, encoded by SLCO1A2 and SLCO1B3. PMID 14579113, 11076396. Closed in the default model.
- HCO3- [cytosol] + S-glutathionyl-2-4-dinitrobenzene [cytosol] + triiodothyronine [extracellular] -> HCO3- [extracellular] + S-glutathionyl-2-4-dinitrobenzene [extracellular] + triiodothyronine [cytosol]. MAR06115, encoded by SLCO1A2 and SLCO1B3. PMID 14579113, 11076396. Closed in the default model.
- HCO3- [cytosol] + S-glutathionyl-ethacrynic acid [cytosol] + triiodothyronine [extracellular] -> HCO3- [extracellular] + S-glutathionyl-ethacrynic acid [extracellular] + triiodothyronine [cytosol]. MAR06116, encoded by SLCO1A2 and SLCO1B3. PMID 14579113, 11076396. Closed in the default model.
- HCO3- [cytosol] + prostaglandin E2 [extracellular] -> HCO3- [extracellular] + prostaglandin E2 [cytosol]. MAR06101, encoded by SLCO1A2 or SLCO4A1 or SLCO2A1 or SLCO3A1. Closed in the default model.
- ATP [cytosol] + H2O [cytosol] + prostaglandin E2 [cytosol] -> ADP [cytosol] + H+ [cytosol] + Pi [cytosol] + prostaglandin E2 [extracellular]. MAR08935, encoded by ABCC4.
- GSH [cytosol] + HCO3- [cytosol] + prostaglandin E2 [extracellular] -> GSH [extracellular] + HCO3- [extracellular] + prostaglandin E2 [cytosol]. MAR06102, encoded by SLCO1A2 and SLCO1B3. PMID 11076394, 11076396, 14579113. Closed in the default model.
- prostaglandin E2 [endoplasmic reticulum] <-> prostaglandin E2 [cytosol]. Transport of Prostaglandin E2, Endoplasmatic Reticulum (EC 6.2.1.2), no gene assigned.
- glutathionyl-leukotriene C4 [cytosol] + HCO3- [cytosol] + prostaglandin E2 [extracellular] -> glutathionyl-leukotriene C4 [extracellular] + HCO3- [extracellular] + prostaglandin E2 [cytosol]. MAR06120, encoded by SLCO1A2 and SLCO1B3. PMID 14579113, 11076396. Closed in the default model.
- HCO3- [cytosol] + prostaglandin E2 [extracellular] + S-glutathionyl-2-4-dinitrobenzene [cytosol] -> HCO3- [extracellular] + prostaglandin E2 [cytosol] + S-glutathionyl-2-4-dinitrobenzene [extracellular]. MAR06121, encoded by SLCO1A2 and SLCO1B3. PMID 14579113, 11076396. Closed in the default model.
- HCO3- [cytosol] + prostaglandin E2 [extracellular] + S-glutathionyl-ethacrynic acid [cytosol] -> HCO3- [extracellular] + prostaglandin E2 [cytosol] + S-glutathionyl-ethacrynic acid [extracellular]. MAR06122, encoded by SLCO1A2 and SLCO1B3. PMID 14579113, 11076396. Closed in the default model.
- prostaglandin E2 [extracellular] -> prostaglandin E2 [cytosol]. MAR06246, encoded by SLC22A2 or SLC22A3 or SLCO2A1 or SLC22A1 or SLCO3A1. PMID 12883891, 12856180, 11023036, 1554704, 18021224, 4553030, 793184, 8725559, 8781017, 12739169. Closed in the default model.
- bilirubin-bisglucuronoside [extracellular] + GSH [cytosol] + HCO3- [cytosol] -> bilirubin-bisglucuronoside [cytosol] + GSH [extracellular] + HCO3- [extracellular]. MAR06104, encoded by SLCO1B1. PMID 11076394, 11076396, 14579113. Closed in the default model.
- bilirubin-bisglucuronoside [cytosol] -> bilirubin-bisglucuronoside [extracellular]. MAR06250, encoded by SLC22A10. PMID 12883891, 12856180, 11023036, 1554704, 18021224, 4553030, 793184, 8725559, 8781017, 12739169. Closed in the default model.
- bilirubin-bisglucuronoside [extracellular] + glutathionyl-leukotriene C4 [cytosol] + HCO3- [cytosol] -> bilirubin-bisglucuronoside [cytosol] + glutathionyl-leukotriene C4 [extracellular] + HCO3- [extracellular]. MAR06136, encoded by SLCO1B1. PMID 14579113, 11076396. Closed in the default model.
- bilirubin-bisglucuronoside [cytosol] <-> bilirubin-bisglucuronoside [endoplasmic reticulum]. Glucuronidated Compound Transport, no gene assigned.
- ATP [endoplasmic reticulum] + bilirubin-bisglucuronoside [endoplasmic reticulum] + H2O [endoplasmic reticulum] -> ADP [endoplasmic reticulum] + bilirubin-bisglucuronoside [extracellular] + H+ [endoplasmic reticulum] + Pi [endoplasmic reticulum]. MAR01895, encoded by ABCC2 or ABCC1 or ABCC3. PMID 16983557, 16847695. Closed in the default model.
- bilirubin-bisglucuronoside [extracellular] + HCO3- [cytosol] + S-glutathionyl-2-4-dinitrobenzene [cytosol] -> bilirubin-bisglucuronoside [cytosol] + HCO3- [extracellular] + S-glutathionyl-2-4-dinitrobenzene [extracellular]. MAR06137, encoded by SLCO1B1. PMID 14579113, 11076396. Closed in the default model.
- bilirubin-bisglucuronoside [extracellular] + HCO3- [cytosol] + S-glutathionyl-ethacrynic acid [cytosol] -> bilirubin-bisglucuronoside [cytosol] + HCO3- [extracellular] + S-glutathionyl-ethacrynic acid [extracellular]. MAR06138, encoded by SLCO1B1. PMID 14579113, 11076396. Closed in the default model.
- bilirubin-bisglucuronoside [extracellular] + HCO3- [cytosol] -> bilirubin-bisglucuronoside [cytosol] + HCO3- [extracellular]. MAR08631, encoded by SLCO1B1.
- serotonin [cytosol] -> serotonin [extracellular]. MAR06243, encoded by SLC22A2 or SLC22A3 or SLC29A4 or SLC22A1. PMID 12883891. Closed in the default model.
- GSH [cytosol] + HCO3- [cytosol] + serotonin [extracellular] -> GSH [extracellular] + HCO3- [extracellular] + serotonin [cytosol]. MAR06215, encoded by SLCO1A2 and SLCO1B3. PMID 14579113. Closed in the default model.
- H+ [extracellular] + serotonin [extracellular] <-> H+ [cytosol] + serotonin [cytosol]. Serotonin Transport by Ent4, encoded by SLC29A4.
- 2 K+ [cytosol] + 2 Na+ [extracellular] + serotonin [extracellular] -> 2 K+ [extracellular] + 2 Na+ [cytosol] + serotonin [cytosol]. MAR06244, encoded by SLC6A4. Closed in the default model.
- Na+ [extracellular] + serotonin [extracellular] -> Na+ [cytosol] + serotonin [cytosol]. MAR09612, no gene assigned. Closed in the default model.
- noradrenaline [cytosol] -> noradrenaline [extracellular]. MAR06241, encoded by SLC22A2 or SLC22A3 or SLC29A4 or SLC22A1. PMID 12883891. Closed in the default model.
- GSH [cytosol] + HCO3- [cytosol] + noradrenaline [extracellular] -> GSH [extracellular] + HCO3- [extracellular] + noradrenaline [cytosol]. MAR06214, encoded by SLCO1A2 and SLCO1B3. PMID 14579113. Closed in the default model.
- 2 ATP [cytosol] + 2 H2O [cytosol] + 3 noradrenaline [cytosol] -> 2 ADP [cytosol] + 2 H+ [cytosol] + 3 noradrenaline [extracellular] + 2 Pi [cytosol]. MAR07637, encoded by SLC18A1 or SLC18A2.
- 2 Na+ [extracellular] + noradrenaline [extracellular] -> 2 Na+ [cytosol] + noradrenaline [cytosol]. MAR06242, encoded by SLC6A2 or SLC6A3. Closed in the default model.
- ATP [cytosol] + H2O [cytosol] + noradrenaline [cytosol] -> ADP [cytosol] + H+ [cytosol] + noradrenaline [extracellular] + Pi [cytosol]. Secretion of Noradrenaline  via Secretory Vesicle (ATP Driven) (EC 2.7.7.18), encoded by SLC18A1 or SLC18A2. PMID 12827358, 15383652. Closed in the default model.
- Na+ [extracellular] + noradrenaline [extracellular] -> Na+ [cytosol] + noradrenaline [cytosol]. MAR09615, encoded by SLC6A2 or SLC6A3. Closed in the default model.
- folate [extracellular] + H+ [extracellular] -> folate [cytosol] + H+ [cytosol]. Transport of Folate, encoded by SLC46A1. PMID 19762432. Closed in the default model.
- AKG [cytosol] + folate [extracellular] + Na+ [extracellular] -> AKG [extracellular] + folate [cytosol] + Na+ [cytosol]. Folate Transport by Oat1, encoded by SLC22A6. Closed in the default model.
- AKG [cytosol] + 5-hydroxytryptophol [extracellular] <-> 5-hydroxytryptophol [cytosol] + AKG [extracellular]. Transport by Oat1/Oat3 into Extracellular Space, encoded by SLC22A8 or SLC22A6. PMID 14737013.
- 4-coumarate [cytosol] + hydroxide [extracellular] <-> hydroxide [cytosol] + 4-coumarate [extracellular]. Transport of Trans-4-Coumarate, Extracellular, encoded by SLC22A11. PMID 21538853, 17229912.
- hydroxide [cytosol] + 5,10-methylene-THF [extracellular] <-> 5,10-methylene-THF [cytosol] + hydroxide [extracellular]. Transport by Rfc into Extracellular Space, encoded by SLC19A1. PMID 12852262.
- 5,10-methylene-THF [cytosol] <-> 5,10-methylene-THF [mitochondria]. MAR03950, no gene assigned.
- 5,10-methylene-THF [cytosol] + ATP [cytosol] + H2O [cytosol] -> ADP [cytosol] + H+ [cytosol] + Pi [cytosol] + 5,10-methylene-THF [extracellular]. Transport by ABCa11 into Extracellular Space, encoded by ABCB4 or ABCC2 or ABCC1 or ABCC5 or ABCG2 or ABCC11 or ABCC4. PMID 21568705. Closed in the default model.
- H+ [extracellular] + 5,10-methylene-THF [extracellular] -> 5,10-methylene-THF [cytosol] + H+ [cytosol]. Transport by Pcet into Extracellular Space, encoded by SLC46A1. PMID 24653705, 23609145. Closed in the default model.
- 5,10-methylene-THF [extracellular] -> 5,10-methylene-THF [cytosol]. Transport by Folr into Extracellular Space (EC 3.6.3.44), encoded by FOLR1 or FOLR3 or FOLR2. PMID 21568705. Closed in the default model.
- hydroxide [extracellular] + THF [cytosol] -> hydroxide [cytosol] + THF [extracellular]. MAR07685, encoded by SLC19A1. PMID 9602167. Closed in the default model.
- H2O [cytosol] + THF [extracellular] <-> H2O [extracellular] + THF [cytosol]. Tetrahydrofolate Transport via Anion Antiport, encoded by SLC19A1. PMID 11375437, 14770311.
- THF [cytosol] -> THF [mitochondria]. MAR03952, no gene assigned. Closed in the default model.
- THF [cytosol] <-> THF [lysosome]. MAR08134, no gene assigned.

Subsystem: Transport reactions